Organism: Mus musculus
Category: Metabolic

## Reactions
1. NADH + Dihydroxyacetone phosphate + Hydrogen Ion => NAD + Glycerol 3-phosphate; enzyme: Glycerol-3-phosphate dehydrogenase [NAD(+)], cytoplasmic (Gpd1)
2. Palmitoleyl-CoA + Glycerol 3-phosphate => Coenzyme A + LPA(16:1(9Z)/0:0); enzyme: Glycerol-3-phosphate acyltransferase 1, mitochondrial (Gpam)
3. Transport: LPA(16:1(9Z)/0:0) [Mitochondrial Outer Membrane] => LPA(16:1(9Z)/0:0) [Endoplasmic Reticulum Membrane]
4. Docosahexaenoyl-CoA + LPA(16:1(9Z)/0:0) => Coenzyme A + PA(16:1(9Z)/22:6(4Z,7Z,10Z,13Z,16Z,19Z)); enzyme: 1-acyl-sn-glycerol-3-phosphate acyltransferase beta (Agpat2)
5. PA(16:1(9Z)/22:6(4Z,7Z,10Z,13Z,16Z,19Z)) + Water => DG(16:1(9Z)/22:6(4Z,7Z,10Z,13Z,16Z,19Z)/0:0) + Phosphate; enzyme: Phosphatidate phosphatase LPIN1 (Lpin1)
6. DG(16:1(9Z)/22:6(4Z,7Z,10Z,13Z,16Z,19Z)/0:0) + Nervonoyl-CoA => Coenzyme A + TG(16:1(9Z)/22:6(4Z,7Z,10Z,13Z,16Z,19Z)/24:1(15Z)); enzyme: Diacylglycerol O-acyltransferase 1 (Dgat1)

## Linked pathways
Glycolysis via Dihydroxyacetone phosphate

## Proteins
Diacylglycerol O-acyltransferase 1 (Dgat1, Q9Z2A7); Glycerol-3-phosphate acyltransferase 1, mitochondrial (Gpam, Q61586); Phosphatidate phosphatase LPIN1 (Lpin1, Q91ZP3); 1-acyl-sn-glycerol-3-phosphate acyltransferase beta (Agpat2, Q8K3K7); Glycerol-3-phosphate dehydrogenase [NAD(+)], cytoplasmic (Gpd1, P13707)

## Metabolites
Coenzyme A; DG(16:1(9Z)/22:6(4Z,7Z,10Z,13Z,16Z,19Z)/0:0); Dihydroxyacetone phosphate; Docosahexaenoyl-CoA; Glycerol 3-phosphate; Hydrogen Ion; LPA(16:1(9Z)/0:0); NAD; NADH; Nervonoyl-CoA; PA(16:1(9Z)/22:6(4Z,7Z,10Z,13Z,16Z,19Z)); Palmitoleyl-CoA; Phosphate; TG(16:1(9Z)/22:6(4Z,7Z,10Z,13Z,16Z,19Z)/24:1(15Z)); Water

## Description
A triglyceride (TG, triacylglycerol, TAG, or triacylglyceride) is an ester derived from glycerol and three fatty acids. Triglycerides are the main constituents of body fat in humans and other animals, as well as vegetable fat. They are also present in the blood to enable the bidirectional transference of adipose fat and blood glucose from the liver, and are a major component of human skin oils (Wikipedia). De novo biosynthesis of triglycerides is also known as the phosphatidic acid pathway, and it is mainly associated with the liver and adipose tissue. All membrane-localized enzymes are coloured dark green in the image. First, dihydroxyacetone phosphate (or glycerone phosphate) from glycolysis is used by the cytosolic enzyme glycerol-3-phosphate dehydrogenase [NAD(+)] to synthesize sn-glycerol 3-phosphate. Second, the mitochondrial outer membrane enzyme glycerol-3-phosphate acyltransferase esterifies an acyl-group to the sn-1 position of sn-glycerol 3-phosphate to form 1-acyl-sn-glycerol 3-phosphate (lysophosphatidic acid or LPA). The next three steps are localized to the endoplasmic reticulum membrane. The enzyme 1-acyl-sn-glycerol-3-phosphate acyltransferase converts LPA into phosphatidic acid (1,2-diacyl-sn-glycerol 3-phosphate) by esterifying an acyl-group to the sn-2 position of the glycerol backbone. Next, magnesium-dependent phosphatidate phosphatase catalyzes the conversion of phosphatidic acid into diacylglycerol. Last, the enzyme diacylglycerol O-acyltransferase synthesizes triacylglycerol from diacylglycerol and a fatty acyl-CoA.

Pathway: De Novo Triacylglycerol Biosynthesis TG(16:1(9Z)/22:6(4Z,7Z,10Z,13Z,16Z,19Z)/24:1(15Z)) (SMP0065793, PW066803)